638 (emmaatlls/git_repository_emma): Transport, solvent extrusion
Organism: an organism or community that the file does not name
16 reactions and 3 genes.
The model file names no subsystems; reactions are grouped by the subsystem or pathway that their identifiers have in BiGG, VMH, KEGG or MetaCyc, so a group may be only a fragment of its pathway.

1. Ampicilin  transport out via proton antiport TtgABC system  periplasmexternal
   Ampicillin [periplasm] + H+ [periplasm] -> Ampicillin [extracellular space] + H+ [cytosol]
   Genes: PIEJJB_03551

2. Chloramphenicol extrusion
   Chloramphenicol [cytosol] + H+ [periplasm] -> Chloramphenicol [extracellular space] + H+ [cytosol]
   Genes: PIEJJB_03551

3. Chloramphenicol extrusion via ABC system
   ATP [cytosol] + Chloramphenicol [cytosol] + H2O [cytosol] -> ADP [cytosol] + Chloramphenicol [extracellular space] + H+ [cytosol] + Phosphate [cytosol]
   Genes: PIEJJB_02879

4. Indole 3 acetic acid export  periplasm
   H+ [periplasm] + Indole 3 acetate [cytosol] -> H+ [cytosol] + Indole 3 acetate [periplasm]

5. Indole transport out via proton antiport  cytosolexternal
   H+ [periplasm] + Indole [cytosol] -> H+ [cytosol] + Indole [extracellular space]
   Genes: PIEJJB_03551

6. Indole transport out via proton antiport  periplasmexternal
   H+ [periplasm] + Indole [periplasm] -> H+ [cytosol] + Indole [extracellular space]
   Genes: PIEJJB_03551

7. M xylene  transport out via proton antiport  cytosolexternal
   H+ [periplasm] + M-Xylene [cytosol] -> H+ [cytosol] + M-Xylene [extracellular space]
   Genes: PIEJJB_03551

8. M xylene transport out via proton antiport  periplasmexternal
   H+ [periplasm] + M-Xylene [periplasm] -> H+ [cytosol] + M-Xylene [extracellular space]
   Genes: PIEJJB_03551

9. Phenylethanol extrusiont via ABC system
   ATP [cytosol] + H2O [cytosol] + Phenylethyl alcohol [cytosol] -> ADP [cytosol] + H+ [cytosol] + Phenylethyl alcohol [extracellular space] + Phosphate [cytosol]
   Genes: PIEJJB_02879

10. P xylene  transport out via proton antiport  cytosolexternal
   H+ [periplasm] + P-methyltoluene [cytosol] -> H+ [cytosol] + P-methyltoluene [extracellular space]
   Genes: PIEJJB_03551

11. P xylene transport out via proton antiport  periplasmexternal
   H+ [periplasm] + P-methyltoluene [periplasm] -> H+ [cytosol] + P-methyltoluene [extracellular space]
   Genes: PIEJJB_03551

12. Toluene  transport out via proton antiport  cytosolexternal
   H+ [periplasm] + Toluene [cytosol] -> H+ [cytosol] + Toluene [extracellular space]
   Genes: PIEJJB_03551

13. Toluene  transport out via proton antiport  cytosolperiplasm
   H+ [periplasm] + Toluene [cytosol] -> H+ [cytosol] + Toluene [periplasm]
   Genes: PIEJJB_01623

14. Toluene transport out via proton antiport  periplasmexternal
   H+ [periplasm] + Toluene [periplasm] -> H+ [cytosol] + Toluene [extracellular space]
   Genes: PIEJJB_03551

15. Tetracycline transport via TtgABC  system
   H+ [periplasm] + Tetracycline [cytosol] -> H+ [cytosol] + Tetracycline [extracellular space]
   Genes: PIEJJB_03551

16. Tetracycline Efflux  MSF
   H+ [periplasm] + Tetracycline [cytosol] -> H+ [cytosol] + Tetracycline [periplasm]
   Genes: PIEJJB_01623

Genes: PIEJJB_03551, PIEJJB_02879, PIEJJB_01623